Organism: Bos taurus
Category: Metabolic
Propagated by homology from PW041255

## Summary
A triglyceride (TG, triacylglycerol, TAG, or triacylglyceride) is an ester derived from glycerol and three fatty acids. Triglycerides are the main constituents of body fat in humans and other animals, as well as vegetable fat. They are also present in the blood to enable the bidirectional transference of adipose fat and blood glucose from the liver, and are a major component of human skin oils. (Wikipedia) De novo biosynthesis of triglycerides is also known as the phosphatidic acid pathway, and it is mainly associated with the liver and adipose tissue. All membrane-localized enzymes are coloured dark green in the image. First, dihydroxyacetone phosphate (or glycerone phosphate) from glycolysis is used by the cytosolic enzyme glycerol-3-phosphate dehydrogenase [NAD(+)] to synthesize sn-glycerol 3-phosphate. Second, the mitochondrial outer membrane enzyme glycerol-3-phosphate acyltransferase esterifies an acyl-group to the sn-1 position of sn-glycerol 3-phosphate to form 1-acyl-sn-glycerol 3-phosphate (lysophosphatidic acid or LPA). The next three steps are localized to the endoplasmic reticulum membrane. The enzyme 1-acyl-sn-glycerol-3-phosphate acyltransferase converts LPA into phosphatidic acid (1,2-diacyl-sn-glycerol 3-phosphate) by esterifying an acyl-group to the sn-2 position of the glycerol backbone. Next, magnesium-dependent phosphatidate phosphatase catalyzes the conversion of phosphatidic acid into diacylglycerol. Last, the enzyme diacylglycerol O-acyltransferase synthesizes triacylglycerol from diacylglycerol and a fatty acyl-CoA.

## Proteins
Glycerol-3-phosphate dehydrogenase [NAD(+)], cytoplasmic (GPD1, Q5EA88)

## Metabolites
Anteisopentacosanoyl-CoA; Coenzyme A; DG(i-20:0/a-25:0/0:0); Dihydroxyacetone phosphate; Glycerol 3-phosphate; Hydrogen Ion; Isoeicosanoyl-CoA; Isopentadecanoyl-CoA; LysoPA(i-20:0/0:0); NAD; NADH; PA(i-20:0/a-25:0); Phosphate; TG(i-20:0/a-25:0/i-15:0); Water

## Reactions among these elements
1. Dihydroxyacetone phosphate + NADH => Glycerol 3-phosphate + NAD; enzyme: Glycerol-3-phosphate dehydrogenase [NAD(+)], cytoplasmic (GPD1)
2. Isoeicosanoyl-CoA + Glycerol 3-phosphate => Coenzyme A + LysoPA(i-20:0/0:0); enzyme: Glycerol-3-phosphate acyltransferase (GNPAT)
3. LysoPA(i-20:0/0:0) + Anteisopentacosanoyl-CoA => Coenzyme A + PA(i-20:0/a-25:0); enzyme: 1-Acyl-sn-glycerol-3-phosphate acyltransferase
4. PA(i-20:0/a-25:0) + Water => DG(i-20:0/a-25:0/0:0) + Phosphate; enzyme: Phosphatidate phosphatase
5. DG(i-20:0/a-25:0/0:0) + Isopentadecanoyl-CoA => TG(i-20:0/a-25:0/i-15:0) + Coenzyme A; enzyme: Diacylglycerol O-acyltransferase

Pathway: De Novo Triacylglycerol Biosynthesis TG(i-20:0/a-25:0/i-15:0) (PW165773)